One subsystem of m9-EX_fru_e:10.0Context_Model (extrevaro/e-merlin), a genome-scale metabolic model of Escherichia coli str. K-12 substr. MG1655: 10 reactions and 12 genes.
The model file names no subsystems; reactions are grouped by the subsystem or pathway that their identifiers have in BiGG, VMH, KEGG or MetaCyc, so a group may be only a fragment of its pathway.

reaction | equation | compartment | EC | gene rule | PMID
S-adenosylhomocysteine nucleosidase | S-Adenosyl-L-homocysteine + H2O -> Adenine + S-Ribosyl-L-homocysteine | cytosol | 3.2.2.9 | mtn [b0159] | -
S-ribosylhomocysteine cleavage enzyme | S-Ribosyl-L-homocysteine -> 4,5-dihydroxy-2,3-pentanedione + L-Homocysteine | cytosol | 4.4.1.21 | luxS [b2687] | -
4,5-dihydroxy-2,3-pentanedione cyclization (spontaneous) | 4,5-dihydroxy-2,3-pentanedione -> (2R,4S)-2-methyl-2,4-dihydroxydihydrofuran-3-one | cytosol | - | none (spontaneous) | -
(2R,4S)-2-methyl-2,3,3,4-tetrahydroxytetrahydrofuran synthesis (spontaneous) | H2O + (2R,4S)-2-methyl-2,4-dihydroxydihydrofuran-3-one -> (2R,4S)-2-methyl-2,3,3,4-tetrahydroxytetrahydrofuran | cytosol | - | none (spontaneous) | -
Methionine synthase | 5-Methyltetrahydrofolate + L-Homocysteine -> H+ + L-Methionine + 5,6,7,8-Tetrahydrofolate | cytosol | 2.1.1.13 | metE [b3829] or metH [b4019] | -
Methionine adenosyltransferase | ATP C10H12N5O13P3 + H2O + L-Methionine -> S-Adenosyl-L-methionine + Phosphate + Diphosphate | cytosol | 2.5.1.6 | metK [b2942] | -
Homoserine O-succinyltransferase | L-Homoserine + Succinyl-CoA -> Coenzyme A + O-Succinyl-L-homoserine | cytosol | 2.3.1.46 | metA [b4013] | -
O-succinylhomoserine lyase (L-cysteine) | L-Cysteine + O-Succinyl-L-homoserine -> L-Cystathionine + H+ + Succinate | cytosol | 2.5.1.48 | metB [b3939] | -
Cystathionine b-lyase | L-Cystathionine + H2O -> L-Homocysteine + Ammonium + Pyruvate | cytosol | 4.4.1.8 | malY [b1622] or metC [b3008] | -
L-methionine-R-sulfoxide reductase | L-methionine-R-sulfoxide + Reduced thioredoxin -> H2O + L-Methionine + Oxidized thioredoxin | cytosol | 1.8.4.14 | (msrB [b1778] and trxC [b2582]) or (msrB [b1778] and trxA [b3781]) | -

Subsystem: Methionine Metabolism